One subsystem of Generated by homology with MetaCyc database (JunGeng/Microbiota-D3), a genome-scale metabolic model of Phocaeicola vulgatus ATCC 8482: 6 reactions and 8 genes.

- chorismate + L-glutamine <=> anthranilate + L-glutamate + H+ + pyruvate in the system. anthranilate synthase (EC 4.1.3.27), encoded by trpD [WP_005839783.1] or BVU_RS20495 [WP_005839788.1] or BVU_RS11240 [WP_005846027.1].
- N-(5-phosphoribosyl)-anthranilate + diphosphate <=> anthranilate + 5-phospho-alpha-D-ribose 1-diphosphate in the system. anthranilate phosphoribosyl transferase;anthranilate phosphoribosyltransferase (EC 2.4.2.18), encoded by trpD [WP_005839783.1].
- N-(5-phosphoribosyl)-anthranilate => 1-(o-carboxyphenylamino)-1'-deoxyribulose 5'-phosphate in the system. phosphoribosylanthranilate isomerase (EC 5.3.1.24), encoded by trpC [WP_005851346.1] or BVU_RS20515 [WP_012056008.1].
- 1-(o-carboxyphenylamino)-1'-deoxyribulose 5'-phosphate + H+ => CO2 + (1S,2R)-1-C-(indol-3-yl)glycerol 3-phosphate + H2O in the system. indole-3-glycerol phosphate synthase (EC 4.1.1.48), encoded by trpC [WP_005851346.1].
- (1S,2R)-1-C-(indol-3-yl)glycerol 3-phosphate <=> D-glyceraldehyde 3-phosphate + indole in the system. Indole-3-glycerol phosphate lyase;;indoleglycerol phosphate aldolase;indole-3-glycerol phosphate lyase (EC 4.1.2.8), encoded by trpA [WP_012056009.1].
- indole + L-serine => L-tryptophan + H2O in the system. tryptophan synthase;tryptophan synthase beta subunit dimer (EC 4.2.1.122), encoded by trpB [WP_005839791.1] or BVU_RS12280 [WP_005841771.1].

Genes: trpC, trpB, BVU_RS12280, trpA, trpD, BVU_RS20495, BVU_RS11240, BVU_RS20515

Subsystem: L-tryptophan biosynthesis